SRR9205708.asm1 (Gibbons-Lab/2021_microbiome_course_data): Cell Envelope Biosynthesis
Organism: an organism or community that the file does not name
44 reactions and 30 genes.
The model file names no subsystems; reactions are grouped by the subsystem or pathway that their identifiers have in BiGG, VMH, KEGG or MetaCyc, so a group may be only a fragment of its pathway.

1. 3-hydroxyacyl-[acyl-carrier-protein] dehydratase (n-C8:0) (3HAD80), EC 2.3.1.-, 2.3.1.85, 2.3.1.86, 4.2.1.58, 4.2.1.59, 4.2.1.61
   (R)-3-Hydroxyoctanoyl-[acyl-carrier protein] -> H2O + Trans-Oct-2-enoyl-[acyl-carrier protein]  (cytosol)
   Genes: k141_21_13

2. Enoyl-[acyl-carrier-protein] reductase (NADH) (n-C8:0) (EAR80x), EC 2.3.1.-
   H+ + NADH + Trans-Oct-2-enoyl-[acyl-carrier protein] -> NAD+ + Octanoyl-ACP (n-C8:0ACP)  (cytosol)
   Genes: k141_82_42

3. Fatty-acyl-ACP hydrolase (FA80ACPHi), EC 3.1.2.21
   H2O + Octanoyl-ACP (n-C8:0ACP) -> Acyl carrier protein + H+ + Octanoate (n-C8:0)  (cytosol)

4. Acyl-[acyl-carrier-protein] synthetase  (n-C14:1) (AACPS2), EC 6.2.1.20
   Acyl carrier protein + ATP + Tetradecenoate (n-C14:1) -> AMP + Diphosphate + Cis-tetradec-7-enoyl-[acyl-carrier protein] (n-C14:1)  (cytosol)
   Genes: k141_148_11 or k141_76_5 or (k141_148_11 and k141_156_39)

5. Acyl-[acyl-carrier-protein] synthetase  (n-C16:1) (AACPS4)
   Acyl carrier protein + ATP + Hexadecenoate (n-C16:1) -> AMP + Cis-hexadec-9-enoyl-[acyl-carrier protein] (n-C16:1) + Diphosphate  (cytosol)
   Genes: k141_148_11 or k141_76_5 or (k141_148_11 and k141_156_39)

6. Acyl-[acyl-carrier-protein] synthetase  (n-C12:0) (AACPS7), EC 6.2.1.
   Acyl carrier protein + ATP + Dodecanoate (n-C12:0) -> AMP + Dodecanoyl-ACP (n-C12:0ACP) + Diphosphate  (cytosol)
   Genes: k141_148_11 or k141_76_5 or (k141_148_11 and k141_156_39)

7. Acyl-[acyl-carrier-protein] synthetase  (n-C8:0) (AACPS9), EC 6.2.1.
   Acyl carrier protein + ATP + Octanoate (n-C8:0) -> AMP + Octanoyl-ACP (n-C8:0ACP) + Diphosphate  (cytosol)
   Genes: k141_148_11 or k141_76_5 or (k141_148_11 and k141_156_39)

8. D-alanine-D-alanine ligase (reversible) (ALAALAr), EC 6.3.2.4
   2 D-Alanine + ATP <-> ADP + D-Alanyl-D-alanine + H+ + Phosphate  (cytosol)
   Genes: k141_88_35

9. UDP-N-acetylmuramoyl-L-alanyl-D-glutamyl-meso-2,6-diaminopimeloyl-D-alanyl-D-alanine synthetase (UGMDDS), EC 6.3.2.10
   D-Alanyl-D-alanine + ATP + UDP-N-acetylmuramoyl-L-alanyl-D-gamma-glutamyl-meso-2,6-diaminopimelate -> ADP + H+ + Phosphate + UDP-N-acetylmuramoyl-L-alanyl-D-glutamyl-meso-2,6-diaminopimeloyl-D-alanyl-D-alanine  (cytosol)
   Genes: k141_88_12

10. Phospho-N-acetylmuramoyl-pentapeptide-transferase (meso-2,6-diaminopimelate) (PAPPT3), EC 2.7.8.13
   Undecaprenyl phosphate + UDP-N-acetylmuramoyl-L-alanyl-D-glutamyl-meso-2,6-diaminopimeloyl-D-alanyl-D-alanine -> Undecaprenyl-diphospho-N-acetylmuramoyl-L-alanyl-D-glutamyl-meso-2,6-diaminopimeloyl-D-alanyl-D-alanine + UMP  (cytosol)
   Genes: k141_162_54

11. UDP-N-acetylglucosamine-N-acetylmuramyl-(pentapeptide)pyrophosphoryl-undecaprenol N-acetylglucosamine transferase (UAGPT3), EC 2.4.1.227
   UDP-N-acetyl-D-glucosamine + Undecaprenyl-diphospho-N-acetylmuramoyl-L-alanyl-D-glutamyl-meso-2,6-diaminopimeloyl-D-alanyl-D-alanine -> H+ + Undecaprenyl-diphospho-N-acetylmuramoyl-(N-acetylglucosamine)-L-ala-D-glu-meso-2,6-diaminopimeloyl-D-ala-D-ala + UDP  (cytosol)
   Genes: k141_162_51

12. Fatty-acid-CoA ligase (decanoate transport via vectoral Co-A coupling) (FACOAL100t2pp)
   ATP [cytosol] + CoA [cytosol] + Decanoate (n-C10:0) [periplasm] + H+ [periplasm] -> AMP [cytosol] + Decanoyl-CoA (n-C10:0CoA) [cytosol] + H+ [cytosol] + Diphosphate [cytosol]
   Genes: k141_123_29 or k141_76_5 or k141_99_106

13. Fatty-acid-CoA thioesterase (decanoate) (FACOAE100), EC 3.1.2.2
   Decanoyl-CoA (n-C10:0CoA) + H2O -> CoA + Decanoate (n-C10:0) + H+  (cytosol)

14. Fatty-acid-CoA ligase (dodecanoate transport via vectoral Co-A coupling) (FACOAL120t2pp)
   ATP [cytosol] + CoA [cytosol] + Dodecanoate (n-C12:0) [periplasm] + H+ [periplasm] -> AMP [cytosol] + Dodecanoyl-CoA (n-C12:0CoA) [cytosol] + H+ [cytosol] + Diphosphate [cytosol]
   Genes: k141_123_29 or k141_76_5 or k141_99_106

15. Fatty-acid-CoA thioesterase (dodecanoate) (FACOAE120), EC 3.1.2.2
   Dodecanoyl-CoA (n-C12:0CoA) + H2O -> CoA + Dodecanoate (n-C12:0) + H+  (cytosol)

16. Fatty-acid-CoA ligase (tetradecanoate transport via vectoral Co-A coupling) (FACOAL140t2pp)
   ATP [cytosol] + CoA [cytosol] + H+ [periplasm] + Tetradecanoate (n-C14:0) [periplasm] -> AMP [cytosol] + H+ [cytosol] + Diphosphate [cytosol] + Tetradecanoyl-CoA (n-C14:0CoA) [cytosol]
   Genes: k141_123_29 or k141_76_5 or k141_99_106

17. Fatty-acid-CoA thioesterase (tetradecanoate) (FACOAE140), EC 3.1.2.2
   H2O + Tetradecanoyl-CoA (n-C14:0CoA) -> CoA + H+ + Tetradecanoate (n-C14:0)  (cytosol)

18. Fatty-acid-CoA ligase (tetradecenoate transport via vectoral Co-A coupling) (FACOAL141t2pp)
   ATP [cytosol] + CoA [cytosol] + H+ [periplasm] + Tetradecenoate (n-C14:1) [periplasm] -> AMP [cytosol] + H+ [cytosol] + Diphosphate [cytosol] + Tetradecenoyl-CoA (n-C14:1CoA) [cytosol]
   Genes: k141_123_29 or k141_76_5 or k141_99_106

19. Fatty-acid-CoA thioesterase (tetradecenoate) (FACOAE141)
   H2O + Tetradecenoyl-CoA (n-C14:1CoA) -> CoA + H+ + Tetradecenoate (n-C14:1)  (cytosol)

20. Fatty-acid-CoA ligase (hexadecanoate transport via vectoral Co-A coupling) (FACOAL160t2pp)
   ATP [cytosol] + CoA [cytosol] + H+ [periplasm] + Hexadecanoate (n-C16:0) [periplasm] -> AMP [cytosol] + H+ [cytosol] + Palmitoyl-CoA (n-C16:0CoA) [cytosol] + Diphosphate [cytosol]
   Genes: k141_123_29 or k141_76_5 or k141_99_106

21. Fatty-acid-CoA thioesterase (hexadecanoate) (FACOAE160), EC 3.1.2.2, 3.1.2.22
   H2O + Palmitoyl-CoA (n-C16:0CoA) -> CoA + H+ + Hexadecanoate (n-C16:0)  (cytosol)

22. Fatty-acid-CoA ligase (hexadecenoate transport via vectoral Co-A coupling) (FACOAL161t2pp)
   ATP [cytosol] + CoA [cytosol] + H+ [periplasm] + Hexadecenoate (n-C16:1) [periplasm] -> AMP [cytosol] + H+ [cytosol] + Hexadecenoyl-CoA (n-C16:1CoA) [cytosol] + Diphosphate [cytosol]
   Genes: k141_123_29 or k141_76_5 or k141_99_106

23. Fatty-acid-CoA thioesterase (hexadecenoate) (FACOAE161)
   H2O + Hexadecenoyl-CoA (n-C16:1CoA) -> CoA + H+ + Hexadecenoate (n-C16:1)  (cytosol)

24. Fatty-acid-CoA ligase (octadecanoate transport via vectoral Co-A coupling) (FACOAL180t2pp)
   ATP [cytosol] + CoA [cytosol] + H+ [periplasm] + Octadecanoate (n-C18:0) [periplasm] -> AMP [cytosol] + H+ [cytosol] + Diphosphate [cytosol] + Stearoyl-CoA (n-C18:0CoA) [cytosol]
   Genes: k141_123_29 or k141_76_5 or k141_99_106

25. Fatty-acid-CoA ligase (octadecenoate transport via vectoral Co-A coupling) (FACOAL181t2pp)
   ATP [cytosol] + CoA [cytosol] + H+ [periplasm] + Octadecenoate (n-C18:1) [periplasm] -> AMP [cytosol] + H+ [cytosol] + Octadecenoyl-CoA (n-C18:1CoA) [cytosol] + Diphosphate [cytosol]
   Genes: k141_123_29 or k141_76_5 or k141_99_106

26. Fatty-acid-CoA thioesterase (octadecenoate) (FACOAE181)
   H2O + Octadecenoyl-CoA (n-C18:1CoA) -> CoA + H+ + Octadecenoate (n-C18:1)  (cytosol)

27. Fatty-acid-CoA ligase (hexanoate transport via vectoral Co-A coupling) (FACOAL60t2pp)
   ATP [cytosol] + CoA [cytosol] + H+ [periplasm] + Hexanoate (n-C6:0) [periplasm] -> AMP [cytosol] + H+ [cytosol] + Hexanoyl-CoA (n-C6:0CoA) [cytosol] + Diphosphate [cytosol]
   Genes: k141_123_29 or k141_76_5 or k141_99_106

28. Fatty-acid-CoA thioesterase (hexanoate) (FACOAE60)
   H2O + Hexanoyl-CoA (n-C6:0CoA) -> CoA + H+ + Hexanoate (n-C6:0)  (cytosol)

29. Fatty-acid-CoA ligase (octanoate transport via vectoral Co-A coupling) (FACOAL80t2pp)
   ATP [cytosol] + CoA [cytosol] + H+ [periplasm] + Octanoate (n-C8:0) [periplasm] -> AMP [cytosol] + H+ [cytosol] + Octanoyl-CoA (n-C8:0CoA) [cytosol] + Diphosphate [cytosol]
   Genes: k141_123_29 or k141_76_5 or k141_99_106

30. Glucosamine-1-phosphate N-acetyltransferase (G1PACT), EC 2.3.1.157, 2.3.1.4
   Acetyl-CoA + D-Glucosamine 1-phosphate -> N-Acetyl-D-glucosamine 1-phosphate + CoA + H+  (cytosol)
   Genes: k141_135_20 or k141_43_12

31. UDP-N-acetylglucosamine diphosphorylase (UAGDP), EC 2.7.7.23
   N-Acetyl-D-glucosamine 1-phosphate + H+ + UTP -> Diphosphate + UDP-N-acetyl-D-glucosamine  (cytosol)
   Genes: k141_135_20 or k141_43_12

32. UDP-N-acetylglucosamine 1-carboxyvinyltransferase (UAGCVT), EC 2.5.1.7
   Phosphoenolpyruvate + UDP-N-acetyl-D-glucosamine -> Phosphate + UDP-N-acetyl-3-O-(1-carboxyvinyl)-D-glucosamine  (cytosol)
   Genes: k141_108_24

33. UDP-N-acetylenolpyruvoylglucosamine reductase (UAPGR), EC 1.3.1.98
   H+ + NADPH + UDP-N-acetyl-3-O-(1-carboxyvinyl)-D-glucosamine -> NADP+ + UDP-N-acetylmuramate  (cytosol)
   Genes: k141_80_40

34. UDP-N-acetylmuramoyl-L-alanine synthetase (UAMAS), EC 6.3.2.8
   L-Alanine + ATP + UDP-N-acetylmuramate -> ADP + H+ + Phosphate + UDP-N-acetylmuramoyl-L-alanine  (cytosol)
   Genes: k141_162_50 or k141_162_53

35. UDP-N-acetylmuramoyl-L-alanyl-D-glutamate synthetase (UAMAGS), EC 6.3.2.9
   ATP + D-Glutamate + UDP-N-acetylmuramoyl-L-alanine -> ADP + H+ + Phosphate + UDP-N-acetylmuramoyl-L-alanyl-D-glutamate  (cytosol)
   Genes: k141_162_53

36. UDP-N-acetylmuramoyl-L-alanyl-D-glutamyl-meso-2,6-diaminopimelate synthetase (UAAGDS), EC 6.3.2.13
   Meso-2,6-Diaminoheptanedioate + ATP + UDP-N-acetylmuramoyl-L-alanyl-D-glutamate -> ADP + H+ + Phosphate + UDP-N-acetylmuramoyl-L-alanyl-D-gamma-glutamyl-meso-2,6-diaminopimelate  (cytosol)
   Genes: k141_162_55

37. UTP-glucose-1-phosphate uridylyltransferase (irreversible) (GALUi), EC 2.7.7.64, 2.7.7.9
   D-Glucose 1-phosphate + H+ + UTP -> Diphosphate + UDPglucose  (cytosol)
   Genes: k141_45_5 or k141_82_9

38. Glutamine-fructose-6-phosphate transaminase (GF6PTA), EC 2.6.1.16
   D-Fructose 6-phosphate + L-Glutamine -> D-Glucosamine 6-phosphate + L-Glutamate  (cytosol)
   Genes: k141_16_5

39. Phosphoglucosamine mutase (PGAMT), EC 5.4.2.10
   D-Glucosamine 1-phosphate <-> D-Glucosamine 6-phosphate  (cytosol)
   Genes: k141_61_13 or k141_82_33

40. Glutamate racemase (GLUR), EC 5.1.1.3
   D-Glutamate <-> L-Glutamate  (cytosol)
   Genes: k141_123_13

41. Mannose-1-phosphate guanylyltransferase (GDP) (MAN1PT2), EC 2.7.7.22
   GDP + H+ + D-Mannose 1-phosphate -> GDP-D-mannose + Phosphate  (cytosol)
   Genes: k141_160_35 or k141_49_2

42. Myo-inositol 1-phosphatase (MI1PP), EC 3.1.3.25
   H2O + 1D-myo-Inositol 1-phosphate -> Myo-Inositol + Phosphate  (cytosol)
   Genes: k141_34_67 or k141_43_22

43. Undecaprenyl-diphosphatase (UDCPDP)
   H2O + Undecaprenyl diphosphate -> H+ + Phosphate + Undecaprenyl phosphate  (cytosol)
   Genes: k141_52_5 or k141_83_24

44. Undecaprenyl-diphosphatase (periplasm) (UDCPDPex)
   H2O + Undecaprenyl diphosphate -> H+ + Phosphate + Undecaprenyl phosphate  (extracellular space)
   Genes: k141_52_5